AGORA2 Klebsiella oxytoca 11492 1: Arginine and proline metabolism
Organism: Klebsiella oxytoca 11492 1
34 reactions and 48 genes.
Reactions are grouped by the subsystem they have in other AGORA2 strains.

reaction | equation | compartment | EC | gene rule | PMID
5DOAN: 5-deoxyadenosine nuclosidase | 5-Deoxyadenosine + H2O => 5-deoxyribose + Adenine | cytoplasm | - | - | -
ACONMT: Trans-aconitate methyltransferase | trans-Aconitate + S-Adenosyl-L-methionine => E-3-carboxy-2-pentenedioate 6-methyl ester + S-Adenosyl-L-homocysteine | cytoplasm | 2.1.1.144 | O3W_RS0114635 | -
ACOTA: acetylornithine transaminase | N(2)-acetyl-L-ornithine + 2-Oxoglutarate <=> 2-acetamido-5-oxopentanoate + L-glutamate | cytoplasm | 2.6.1.11 | 1134455.3.4803_7.peg | -
GLU5K: glutamate 5-kinase | ATP + L-glutamate => ADP + L-Glutamate 5-phosphate | cytoplasm | 2.7.2.11 | 1134455.3.5027.peg | -
G5SDr: Glutamate-5-semialdehyde dehydrogenase, reversible | L-Glutamate 5-phosphate + H+ + NADPH <=> L-Glutamate 5-semialdehyde + NADP+ + phosphate | cytoplasm | 1.2.1.41 | 1134455.3.5026.peg | -
ORNTAC: ornithine transacetylase | N(2)-acetyl-L-ornithine + L-glutamate <=> N-acetyl-L-glutamate(2-) + Ornithine | cytoplasm | 2.3.1.35 | 1134455.3.3259_17.peg or 1134455.3.4802_17.peg | -
ADMDC: Adenosylmethionine Decarboxylase | S-Adenosyl-L-methionine + H+ => S-Adenosylmethioninamine + CO2 | cytoplasm | 4.1.1.50 | O3W_RS0101800 | -
ALPHNH: allophanate hydrolase | Allophanate + H2O + 3 H+ => 2 CO2 + 2 Ammonium | cytoplasm | 3.5.1.54 | O3W_RS0106230 and O3W_RS0106225 | -
ARGDC: arginine decarboxylase | L-arginine + H+ => agmatinium(2+) + CO2 | cytoplasm | 4.1.1.19 | O3W_RS0105845 | -
AGMT: agmatinase | agmatinium(2+) + H2O => Putrescine + Urea | cytoplasm | 3.5.3.11 | O3W_RS0129380 or O3W_RS0105840 | -
PTRCTA: Putrescine Transaminase | 2-Oxoglutarate + Putrescine => 4-Aminobutanal + L-glutamate | cytoplasm | 2.6.1.29 | O3W_RS0107130 | -
UREA: urease | H2O + 2 H+ + Urea => CO2 + 2 Ammonium | cytoplasm | 3.5.1.5 | (O3W_RS0107000 and O3W_RS0106990 and O3W_RS0106995) or (O3W_RS0107005 and O3W_RS0107015 and O3W_RS0107010 and O3W_RS0106985) | -
AST: Arginine succinyltransferase | L-arginine + Succinyl-CoA => CoA + H+ + N2-Succinyl-L-arginine | cytoplasm | 2.3.1.109 | O3W_RS0112450 | -
SADH: Succinylarginine dihydrolase | 2 H2O + 2 H+ + N2-Succinyl-L-arginine => CO2 + 2 Ammonium + N2-Succinyl-L-ornithine | cytoplasm | 2.6.1.69 | O3W_RS0112460 | -
SOTA: Succinylornithine transaminase | 2-Oxoglutarate + N2-Succinyl-L-ornithine => L-glutamate + N2-Succinyl-L-glutamate 5-semialdehyde | cytoplasm | 2.6.1.81 | O3W_RS0112445 | -
SGSAD: Succinylglutamic semialdehyde dehydrogenase | H2O + NAD+ + N2-Succinyl-L-glutamate 5-semialdehyde => 2 H+ + NADH + N2-Succinyl-L-glutamate | cytoplasm | 1.2.1.71 | O3W_RS0112455 | -
SGDS: Succinylglutamate desuccinylase | H2O + N2-Succinyl-L-glutamate => L-glutamate + Succinate | cytoplasm | 3.5.1.96 | O3W_RS0112465 | -
CBMK: Carbamate kinase | ATP + CO2 + Ammonium => ADP + Carbamoyl phosphate + 2 H+ | cytoplasm | - | O3W_RS0114410 | -
EHGLAT: L-Erythro-4-Hydroxyglutamate:2-Oxoglutarate Aminotransferase | 2-Oxoglutarate + erythro-4-hydroxy-L-glutamate(1-) => 4-hydroxy-2-oxoglutarate(2-) + L-glutamate | cytoplasm | 2.6.1.1 | O3W_RS0114125 or O3W_RS0114035 or O3W_RS0129245 or O3W_RS0104780 or O3W_RS0121985 or O3W_RS0107525 or O3W_RS0130225 or O3W_RS0121990 or O3W_RS0106745 | -
DDPGA: 2-dehydro-3-deoxy-phosphogluconate aldolase | 4-hydroxy-2-oxoglutarate(2-) <=> glyoxylate + Pyruvate | cytoplasm | 4.1.2.14 | (O3W_RS0124745 or O3W_RS0121000 or O3W_RS0110255) and O3W_RS0110255 | -
GGGABADr: gamma-glutamyl-gamma aminobutyric acid dehydrogenase | gamma-glutamyl-gamma-butyraldehyde + H2O + NADP+ <=> gamma-glutamyl-gamma aminobutyric acid + 2 H+ + NADPH | cytoplasm | 1.2.1.- | O3W_RS0100405 | -
GGGABARr: Gamma-glutamyl-gamma aminobutyric acid dehydrogenase, NAD | gamma-glutamyl-gamma-butyraldehyde + H2O + NAD+ <=> gamma-glutamyl-gamma aminobutyric acid + 2 H+ + NADH | cytoplasm | 1.2.1.- | O3W_RS0100405 | -
MTAN: methylthioadenosine nucleosidase | 5-Methylthioadenosine + H2O => 5-Methylthio-D-ribose + Adenine | cytoplasm | 3.2.2.16 | O3W_RS0115910 and O3W_RS0115910 | -
MTRK: 5-methylthioribose kinase | 5-Methylthio-D-ribose + ATP => 5-Methylthio-5-deoxy-D-ribose 1-phosphate + ADP + H+ | cytoplasm | 2.7.1.100 | O3W_RS0115960 | -
MTRI: 5-Methylthioribose-1-Phosphate Isomerase | 5-Methylthio-5-deoxy-D-ribose 1-phosphate <=> 5-Methylthio-5-deoxy-D-ribulose 1-phosphate | cytoplasm | 5.3.1.23 | O3W_RS0115965 | -
MDRPD: 5-Methylthio-5-Deoxy-D-Ribulose 1-Phosphate Dehydratase | 5-Methylthio-5-deoxy-D-ribulose 1-phosphate => 2,3-diketo-5-methylthio-1-phosphopentane + H2O | cytoplasm | 4.2.1.109 | O3W_RS0113215 | -
P5CRyr: L-ProlineNADP+ 5-oxidoreductase | NADP+ + L-proline <=> 1-Pyrroline-5-carboxylate + 2 H+ + NADPH | cytoplasm | 1.5.1.2 | O3W_RS0113450 or O3W_RS0100895 | -
PRO1x: L-ProlineNAD+ 5-Oxidoreductase | NAD+ + L-proline => 1-Pyrroline-5-carboxylate + 2 H+ + NADH | cytoplasm | 1.5.1.2, 1.5.99.8 | O3W_RS0113450 or O3W_RS0100895 | -
PROD2: Proline Dehydrogenase | FAD + L-proline => 1-Pyrroline-5-carboxylate + FADH2 + H+ | cytoplasm | 1.5.-.-, 1.5.99.8 | O3W_RS0100505 | -
PROD3: Proline dehydrogenase (trans-4-Hydroxy-L-proline) | trans-4-hydroxy-L-proline + FAD <=> L-1-Pyrroline-3-hydroxy-5-carboxylate + FADH2 + H+ | cytoplasm | 1.5.99.8 | O3W_RS0100505 | -
GSPMDA: Glutathionylspermidine amidase | Glutathionylspermidine + H2O => Reduced glutathione + Spermidine | cytoplasm | 3.5.1.78 | O3W_RS0106755 | -
GSPMDS: Glutathionylspermidine synthetase | ATP + Reduced glutathione + Spermidine => ADP + Glutathionylspermidine + H+ + phosphate | cytoplasm | 6.3.1.8 | O3W_RS0106755 | -
SPMDAT1: Spermidine acetyltransferase | Acetyl-CoA + Spermidine => N(1)-acetylspermidinium(2+) + CoA + H+ | cytoplasm | 2.3.1.57 | O3W_RS0115060 | -
SPMDAT2: Spermidine acetyltransferase (N8) | Acetyl-CoA + Spermidine => CoA + H+ + N(8)-acetylspermidinium(2+) | cytoplasm | 2.3.1.57, 2.6.1.29 | O3W_RS0115060 | -

Genes: O3W_RS0114635, 1134455.3.4803_7.peg, O3W_RS0101800, O3W_RS0129380, O3W_RS0105840, O3W_RS0106230, O3W_RS0106225, O3W_RS0105845, O3W_RS0112450, O3W_RS0114410, O3W_RS0124745, O3W_RS0121000, O3W_RS0110255, O3W_RS0114125, O3W_RS0114035, O3W_RS0129245, O3W_RS0104780, O3W_RS0121985, O3W_RS0107525, O3W_RS0130225, O3W_RS0121990, O3W_RS0106745, 1134455.3.5026.peg, O3W_RS0100405, 1134455.3.5027.peg, O3W_RS0106755, O3W_RS0113215, O3W_RS0115910, O3W_RS0115965, O3W_RS0115960, 1134455.3.3259_17.peg, 1134455.3.4802_17.peg, O3W_RS0113450, O3W_RS0100895, O3W_RS0100505, O3W_RS0107130, O3W_RS0112460, O3W_RS0112465, O3W_RS0112455, O3W_RS0112445, O3W_RS0115060, O3W_RS0107000, O3W_RS0106990, O3W_RS0106995, O3W_RS0107005, O3W_RS0107015, O3W_RS0107010, O3W_RS0106985